One subsystem of SRR9206100.asm1 (Gibbons-Lab/2021_microbiome_course_data), a genome-scale metabolic model of an organism or community that the file does not name: 5 reactions and 3 genes.
The model file names no subsystems; reactions are grouped by the subsystem or pathway that their identifiers have in BiGG, VMH, KEGG or MetaCyc, so a group may be only a fragment of its pathway.

1. Galactose-6-phosphate isomerase
   D-Galactose 6-phosphate ⇌ D-Tagatose 6-phosphate  (cytosol)

2. CT6PT
   CTP + D-Tagatose 6-phosphate → CDP + H+ + D-Tagatose 1,6-biphosphate  (cytosol)
   Genes: k141_17_82

3. UT6PT
   D-Tagatose 6-phosphate + UTP → H+ + D-Tagatose 1,6-biphosphate + UDP  (cytosol)
   Genes: k141_17_82

4. Aldose 1-epimerase (galactose), EC 5.1.3.3
   Beta D-Galactose → D-Galactose  (cytosol)
   Genes: k141_133_22

5. Raffinose galactohydrolase, EC 3.2.1.22
   H2O + Raffinose → D-Galactose + Sucrose  (cytosol)
   Genes: k141_141_144

Genes: k141_17_82, k141_133_22, k141_141_144

Subsystem: Galactose metabolism